Cardiolipin Biosynthesis CL(11:0/i-13:0/i-18:0/i-21:0) (SMP0187496)

Organism: Homo sapiens
Category: Metabolite Pathway / Metabolic

Reactions among these elements:
1. Dihydroxyacetone phosphate + NADH => Glycerol 3-phosphate + NAD; catalysed by Glycerol-3-phosphate dehydrogenase [NAD(+)], cytoplasmic (GPD1)

Proteins:
Glycerol-3-phosphate dehydrogenase [NAD(+)], cytoplasmic (GPD1, P21695); 1-Acyl-sn-glycerol-3-phosphate acyltransferase epsilon (AGPAT5, Q9NUQ2); Phosphatidate cytidylyltransferase 2 (CDS2, O95674); CDP-diacylglycerol--glycerol-3-phosphate 3-phosphatidyltransferase, mitochondrial (PGS1, Q32NB8); Phosphatidylglycerophosphatase and protein-tyrosine phosphatase 1 (PTPMT1, Q8WUK0); Cardiolipin synthase (CRLS1, Q9UJA2); Glycerol-3-phosphate acyltransferase

Genes in the diagram:
GPAM

Metabolites:
CDP-DG(i-18:0/i-21:0); Coenzyme A; Cytidine monophosphate; Cytidine triphosphate; Dihydroxyacetone phosphate; Glycerol 3-phosphate; Hydrogen Ion; Isotridecanoyl-CoA; NAD; NADH; PG(16:0/16:0); Phosphate; Pyrophosphate; Undecanoyl-CoA; Water

Description:
Cardiolipin (CL) is an important component of the inner mitochondrial membrane where it constitutes about 20% of the total lipid composition. It is essential for the optimal function of numerous enzymes that are involved in mitochondrial energy metabolism (Wikipedia). Cardiolipin biosynthesis occurs mainly in the mitochondria, but there also exists an alternative synthesis route for CDP-diacylglycerol that takes place in the endoplasmic reticulum. This second route may supplement this pathway. All membrane-localized enzymes are coloured dark green in the image. First, dihydroxyacetone phosphate (or glycerone phosphate) from glycolysis is used by the cytosolic enzyme glycerol-3-phosphate dehydrogenase [NAD(+)] to synthesize sn-glycerol 3-phosphate. Second, the mitochondrial outer membrane enzyme glycerol-3-phosphate acyltransferase esterifies an acyl-group to the sn-1 position of sn-glycerol 3-phosphate to form 1-acyl-sn-glycerol 3-phosphate (lysophosphatidic acid or LPA). Third, the enzyme 1-acyl-sn-glycerol-3-phosphate acyltransferase converts LPA into phosphatidic acid (PA or 1,2-diacyl-sn-glycerol 3-phosphate) by esterifying an acyl-group to the sn-2 position of the glycerol backbone. PA is then transferred to the inner mitochondrial membrane to continue cardiolipin synthesis. Fourth, magnesium-dependent phosphatidate cytidylyltransferase catalyzes the conversion of PA into CDP-diacylglycerol. Fifth, CDP-diacylglycerol--glycerol-3-phosphate 3-phosphatidyltransferase synthesizes phosphatidylglycerophosphate (PGP). Sixth, phosphatidylglycerophosphatase and protein-tyrosine phosphatase dephosphorylates PGP to form phosphatidylglycerol (PG). Last, cardiolipin synthase catalyzes the synthesis of cardiolipin by transferring a phosphatidyl group from a second CDP-diacylglycerol to PG. It requires a divalent metal cation cofactor.

References:
PMID 16678169, PMID 21173190, PMID 22409430, PMID 18238778, PMID 24549054, PMID 7772607, PMID 14702039, PMID 17974005